One subsystem of 700097 (SBRG/Pseudomonas_putida_GEMs), a genome-scale metabolic model of an organism or community that the file does not name: 39 reactions and 56 genes.
The model file names no subsystems; reactions are grouped by the subsystem or pathway that their identifiers have in BiGG, VMH, KEGG or MetaCyc, so a group may be only a fragment of its pathway.

1. Aminobutyraldehyde dehydrogenase, EC 1.2.1.19
   4-Aminobutanal + H2O + NAD+ -> 4-Aminobutanoate + 2 H+ + NADH  (cytosol)
   Genes: PP_5278 or 12633_01107

2. 4 aminobutyrate transaminase, EC 2.6.1.19
   4-Aminobutanoate + 2-Oxoglutarate -> L-Glutamate + Succinic semialdehyde  (cytosol)
   Genes: PP_0214 or 12633_03711

3. N acetylglutamate synthase, EC 2.3.1.1
   Acetyl-CoA + L-Glutamate -> N-Acetyl-L-glutamate + CoA + H+  (cytosol)
   Genes: PP_5185 or 12633_05310

4. acetylglutamate kinase, EC 2.7.2.8
   N-Acetyl-L-glutamate + ATP -> N-Acetyl-L-glutamyl 5-phosphate + ADP  (cytosol)
   Genes: PP_5289

5. N acetyl g glutamyl phosphate reductase, EC 1.2.1.38
   N-Acetyl-L-glutamate 5-semialdehyde + NADP+ + Phosphate <-> N-Acetyl-L-glutamyl 5-phosphate + H+ + NADPH  (cytosol)
   Genes: PP_0432 or 12633_03161

6. acetylornithine transaminase, EC 2.6.1.11
   N2-Acetyl-L-ornithine + 2-Oxoglutarate <-> N-Acetyl-L-glutamate 5-semialdehyde + L-Glutamate  (cytosol)
   Genes: PP_4481 or 12633_00407 or 12633_04023 or 12633_04722

7. glutamate 5 kinase, EC 2.7.2.11
   ATP + L-Glutamate -> ADP + L-Glutamate 5-phosphate  (cytosol)
   Genes: 12633_00753

8. glutamate 5 semialdehyde dehydrogenase, EC 1.2.1.41
   L-Glutamate 5-phosphate + H+ + NADPH -> L-Glutamate 5-semialdehyde + NADP+ + Phosphate  (cytosol)
   Genes: 12633_04930

9. L glutamate 5 semialdehyde dehydratase spontaneous
   L-Glutamate 5-semialdehyde -> 1-Pyrroline-5-carboxylate + H2O + H+  (cytosol)
   Genes: PP_s0001

10. pyrroline 5 carboxylate reductase, EC 1.5.1.2
   1-Pyrroline-5-carboxylate + 2 H+ + NADPH -> NADP+ + L-Proline  (cytosol)
   Genes: 12633_03055 or 12633_03474 or 12633_05215

11. Proline oxidase  L proline  NAD, EC 1.5.1.2, 1.5.99.8
   NAD+ + L-Proline -> 1-Pyrroline-5-carboxylate + 2 H+ + NADH  (cytosol)
   Genes: 12633_05065
   Rhea http://identifiers.org/rhea/14105, http://identifiers.org/rhea/14106

12. 1 pyrroline 5 carboxylate dehydrogenase, EC 1.5.1.12
   1-Pyrroline-5-carboxylate + 2 H2O + NAD+ -> L-Glutamate + H+ + NADH  (cytosol)
   Genes: putA [PP_4947]

13. 2 keto 4 methylthiobutyrate transamination, EC 2.6.1.5, 2.6.1.57
   2-keto-4-methylthiobutyrate + L-Glutamate -> 2-Oxoglutarate + L-Methionine  (cytosol)
   Genes: PP_3590 or PP_1972

14. Succinylornithine transaminase, EC 2.6.1.81
   2-Oxoglutarate + N2-Succinyl-L-ornithine -> L-Glutamate + N2-Succinyl-L-glutamate 5-semialdehyde  (cytosol)
   Genes: PP_4481

15. Succinylglutamic semialdehyde dehydrogenase, EC 1.2.1.71
   H2O + NAD+ + N2-Succinyl-L-glutamate 5-semialdehyde -> 2 H+ + NADH + N2-Succinyl-L-glutamate  (cytosol)
   Genes: 12633_04020

16. Succinylglutamate desuccinylase, EC 3.5.1.96
   H2O + N2-Succinyl-L-glutamate -> L-Glutamate + Succinate  (cytosol)
   Genes: 12633_04017

17. Proline dehydrogenase, EC 1.5.99.8
   FAD + L-Proline -> 1-Pyrroline-5-carboxylate + FADH2 + H+  (cytosol)
   Genes: putA [PP_4947]

18. succinate semialdehyde dehydrogenase NAD, EC 1.2.1.24
   H2O + NAD+ + Succinic semialdehyde -> 2 H+ + NADH + Succinate  (cytosol)
   Genes: PP_3151

19. succinate semialdehyde dehydrogenase NADP, EC 1.2.1.16
   H2O + NADP+ + Succinic semialdehyde -> 2 H+ + NADPH + Succinate  (cytosol)
   Genes: PP_0213 or PP_3151 or 12633_05376

20. acetylornithine deacetylase, EC 3.5.1.16
   N2-Acetyl-L-ornithine + H2O -> Acetate + Ornithine  (cytosol)
   Genes: PP_1346 or 12633_03096 or 12633_05311

21. ornithine carbamoyltransferase irreversible, EC 2.1.3.3
   Carbamoyl phosphate + Ornithine -> L-Citrulline + H+ + Phosphate  (cytosol)
   Genes: PP_1079 and PP_1000

22. argininosuccinate synthase, EC 6.3.4.5
   L-Aspartate + ATP + L-Citrulline -> AMP + N(omega)-(L-Arginino)succinate + H+ + Diphosphate  (cytosol)
   Genes: PP_1088 or 12633_04339

23. argininosuccinate lyase, EC 4.3.2.1
   N(omega)-(L-Arginino)succinate <-> L-Arginine + Fumarate  (cytosol)
   Genes: PP_0184 or 12633_00184

24. arginine decarboxylase, EC 4.1.1.19
   L-Arginine + H+ -> Agmatine + CO2  (cytosol)
   Genes: 12633_03740 or 12633_00648

25. agmatinase, EC 3.5.3.11
   Agmatine + H2O -> Putrescine + Urea  (cytosol)
   Genes: 12633_01734

26. Spermidine synthase, EC 2.5.1.16
   S-Adenosylmethioninamine + Putrescine -> 5-Methylthioadenosine + H+ + Spermidine  (cytosol)
   Genes: 12633_01426
   Rhea http://identifiers.org/rhea/12721, http://identifiers.org/rhea/12722

27. L Arginine pyruvate transaminase, EC 2.6.1.84
   L-Arginine + Pyruvate <-> 2-Oxoarginine + L-Alanine  (cytosol)
   Genes: 12633_03253

28. Oxoarginine decarboxylase, EC 4.1.1.75
   2-Oxoarginine + H+ -> CO2 + 4-Guanidinobutanal  (cytosol)
   Genes: PP_1394 or PP_3723

29. 4 Guanidinobutanoate, EC 1.2.1.54
   4-Guanidinobutanal + H2O + NAD+ -> 4 Guanidinobutanoate + 2 H+ + NADH  (cytosol)
   Genes: PP_5278

30. 4 guanidinobutanoate amidinohydrolase, EC 3.5.3.7
   4 Guanidinobutanoate + H2O -> 4-Aminobutanoate + Urea  (cytosol)
   Genes: PP_4523

31. Arginine succinyltransferase, EC 2.3.1.109
   L-Arginine + Succinyl-CoA -> CoA + H+ + N2-Succinyl-L-arginine  (cytosol)
   Genes: 12633_04022
   MetaNetX MNXR97869

32. Succinylarginine dihydrolase, EC 2.6.1.69
   2 H2O + 2 H+ + N2-Succinyl-L-arginine -> CO2 + 2 Ammonium + N2-Succinyl-L-ornithine  (cytosol)
   Genes: PP_4477

33. Arginine deiminase, EC 3.5.3.6
   L-Arginine + H2O -> L-Citrulline + Ammonium  (cytosol)
   Genes: 12633_01023 or 12633_03262

34. ornithine carbamoyltransferase catabolic, EC 2.1.3.3
   L-Citrulline + H+ + Phosphate -> Carbamoyl phosphate + Ornithine  (cytosol)
   Genes: PP_1000

35. ornithine cyclodeaminase, EC 4.3.1.12
   Ornithine -> Ammonium + L-Proline  (cytosol)
   Genes: PP_3190

36. Ornithine Decarboxylase, EC 4.1.1.17
   H+ + Ornithine -> CO2 + Putrescine  (cytosol)
   Genes: 12633_00929

37. aminopeptidase pro gly, EC 3.4.11.2
   H2O + L-Prolinylglycine -> Glycine + L-Proline  (cytosol)
   Genes: PP_0980 or PP_2017

38. carbamoyl phosphate synthase glutamine hydrolysing, EC 6.3.5.5
   2 ATP + L-Glutamine + H2O + Bicarbonate -> 2 ADP + Carbamoyl phosphate + L-Glutamate + 2 H+ + Phosphate  (cytosol)
   Genes: 12633_04759 or 12633_04758

39. 5 methylthioribose 1 phosphate isomerase, EC 5.3.1.23
   5-Methylthio-5-deoxy-D-ribose 1-phosphate <-> 5-Methylthio-5-deoxy-D-ribulose 1-phosphate  (cytosol)
   Genes: PP_1766

Subsystem: Arginine and proline metabolism